A KEGG organism pathway
Organism: Candidatus Borrelia tachyglossi Bc-F10-1268
Projected from a reference pathway through KEGG orthologs, so not all of it need apply to this organism.
Only part of this genome's gene assignments is listed here.

Reactions
* L-Methionine <=> S-Adenosyl-L-methionine. Orthophosphate + Diphosphate + S-Adenosyl-L-methionine <=> ATP + L-Methionine + H2O (R00177, EC 2.5.1.6). Catalysed by S-adenosylmethionine synthetase: metK (CR532_01915).
* Pyruvate <=> Phosphoenolpyruvate. ATP + Pyruvate <=> ADP + Phosphoenolpyruvate (R00200, EC 2.7.1.40). Catalysed by pyruvate kinase: pyk (CR532_01785).
* ATP + Glycerol <=> ADP + sn-Glycerol 3-phosphate (R00847, EC 2.7.1.30). Catalysed by glycerol kinase: glpK (CR532_01240).
* D-Fructose 6-phosphate <=> D-Fructose 1,6-bisphosphate. ATP + D-Fructose 6-phosphate <=> ADP + D-Fructose 1,6-bisphosphate (R00756, EC 2.7.1.11). Catalysed by 6-phosphofructokinase 1: CR532_03810.
* D-Glyceraldehyde 3-phosphate <=> 3-Phospho-D-glyceroyl phosphate. D-Glyceraldehyde 3-phosphate + Orthophosphate + NAD+ <=> 3-Phospho-D-glyceroyl phosphate + NADH + H+ (R01061, EC 1.2.1.12). Catalysed by glyceraldehyde 3-phosphate dehydrogenase (phosphorylating): gap (CR532_00280).
* Xanthosine 5'-phosphate <=> Xanthine. Xanthosine 5'-phosphate + Diphosphate <=> Xanthine + 5-Phospho-alpha-D-ribose 1-diphosphate (R02142, EC 2.4.2.8). Catalysed by hypoxanthine phosphoribosyltransferase: hpt (CR532_02160).

The pathway described above: Biosynthesis of secondary metabolites - Candidatus Borrelia tachyglossi Bc-F10-1268
KEGG pathway btac01110
Class: Pathway map
